Fatty acid elongation (even-chain) in Homo sapiens
Subsystem of HealthyGEM (ssbio/Alveolar-Macrophage), a genome-scale metabolic model of Homo sapiens. It holds 20 reactions and 11 genes.

1. MAR02190, EC 2.3.1.199
   H+ + malonyl-CoA + palmitoyl-CoA => 3-oxooctadecanoyl-CoA + CO2 + CoA  (cytosol)
   Genes: ELOVL5 or ELOVL1 or ELOVL4 or ELOVL6 or ELOVL2
   Evidence: PMID 16564093, 19505953, 17583696, 12032166, 11567032

2. 3-hydroxyoctadecanoyl-CoA:NADP+ oxidoreductase, EC 1.1.1.330
   3-oxooctadecanoyl-CoA + H+ + NADPH => 3-hydroxyoctadecanoyl-CoA + NADP+  (cytosol)
   Genes: HSD17B12
   Evidence: PMID 10479480, 12482854

3. MAR02193, EC 4.2.1.134
   3-hydroxyoctadecanoyl-CoA => (2E)-octadecenoyl-CoA + H2O  (cytosol)
   Genes: HACD3 or HIGD2A or HACD1 or HACD2
   Evidence: PMID 16564093, 4379659

4. octadecanoyl-CoA:NADP+ trans-2-oxidoreductase, EC 1.3.1.93
   (2E)-octadecenoyl-CoA + H+ + NADPH => NADP+ + stearoyl-CoA  (cytosol)
   Genes: TECR
   Evidence: PMID 12482854, 10479480

5. MAR02201, EC 2.3.1.199
   H+ + malonyl-CoA + stearoyl-CoA => 3-oxoeicosanoyl-CoA + CO2 + CoA  (cytosol)
   Genes: ELOVL5 or ELOVL1 or ELOVL4 or ELOVL6 or ELOVL2
   Evidence: PMID 10479480

6. MAR02202, EC 1.1.1.330
   3-oxoeicosanoyl-CoA + H+ + NADPH => 3-hydroxyeicosanoyl-CoA + NADP+  (cytosol)
   Genes: HSD17B12
   Evidence: PMID 10479480

7. MAR02203, EC 4.2.1.134
   3-hydroxyeicosanoyl-CoA => (2E)-eicosenoyl-CoA + H2O  (cytosol)
   Genes: HACD3 or HIGD2A or HACD1 or HACD2
   Evidence: PMID 10479480

8. MAR02204, EC 1.3.1.93
   (2E)-eicosenoyl-CoA + H+ + NADPH => eicosanoyl-CoA + NADP+  (cytosol)
   Genes: TECR
   Evidence: PMID 10479480

9. MAR02205, EC 2.3.1.199
   eicosanoyl-CoA + H+ + malonyl-CoA => 3-oxodocosanoyl-CoA + CO2 + CoA  (cytosol)
   Genes: ELOVL5 or ELOVL1 or ELOVL4 or ELOVL6 or ELOVL2
   Evidence: PMID 10479480, 19826053

10. MAR02208, EC 1.1.1.330
   3-oxodocosanoyl-CoA + H+ + NADPH => 3-hydroxydocosanoyl-CoA + NADP+  (cytosol)
   Genes: HSD17B12
   Evidence: PMID 10479480

11. MAR02209, EC 4.2.1.134
   3-hydroxydocosanoyl-CoA => (2E)-docosenoyl-CoA + H2O  (cytosol)
   Genes: HACD3 or HIGD2A or HACD1 or HACD2
   Evidence: PMID 10479480

12. MAR02210, EC 1.3.1.93
   (2E)-docosenoyl-CoA + H+ + NADPH => docosanoyl-CoA + NADP+  (cytosol)
   Genes: TECR
   Evidence: PMID 10479480

13. MAR02211, EC 2.3.1.199
   docosanoyl-CoA + H+ + malonyl-CoA => 3-oxotetracosanoyl-CoA + CO2 + CoA  (cytosol)
   Genes: ELOVL5 or ELOVL1 or ELOVL4 or ELOVL6 or ELOVL2
   Evidence: PMID 10479480

14. MAR02212, EC 1.1.1.330
   3-oxotetracosanoyl-CoA + H+ + NADPH => 3-hydroxytetracosanoyl-CoA + NADP+  (cytosol)
   Genes: HSD17B12
   Evidence: PMID 10479480

15. MAR02213, EC 4.2.1.134
   3-hydroxytetracosanoyl-CoA => (2E)-tetracosenoyl-CoA + H2O  (cytosol)
   Genes: HACD3 or HIGD2A or HACD1 or HACD2
   Evidence: PMID 10479480

16. MAR02214, EC 1.3.1.93
   (2E)-tetracosenoyl-CoA + H+ + NADPH => NADP+ + tetracosanoyl-CoA  (cytosol)
   Genes: TECR
   Evidence: PMID 10479480

17. MAR02215, EC 2.3.1.199
   H+ + malonyl-CoA + tetracosanoyl-CoA => 3-oxohexacosanoyl-CoA + CO2 + CoA  (cytosol)
   Genes: ELOVL5 or ELOVL1 or ELOVL4 or ELOVL6 or ELOVL2
   Evidence: PMID 18728184, 16036915

18. MAR02217, EC 1.1.1.330
   3-oxohexacosanoyl-CoA + H+ + NADPH => 3-hydroxyhexacosanoyl-CoA + NADP+  (cytosol)
   Genes: HSD17B12

19. MAR02218, EC 4.2.1.134
   3-hydroxyhexacosanoyl-CoA => (2E)-hexacosenoyl-CoA + H2O  (cytosol)
   Genes: HACD3 or HIGD2A or HACD1 or HACD2

20. MAR02219, EC 1.3.1.93
   (2E)-hexacosenoyl-CoA + H+ + NADPH => hexacosanoyl-CoA + NADP+  (cytosol)
   Genes: TECR